AGORA2 Streptococcus pneumoniae MLV 016: Purine synthesis
Organism: Streptococcus pneumoniae MLV 016
11 reactions and 9 genes.

1. adenylsuccinate lyase (ADSL1r), EC 4.3.2.2
   N6-(1,2-Dicarboxyethyl)-AMP <=> AMP + Fumarate  (cytosol)
   Genes: SPMLV016_RS13250

2. adenylosuccinate lyase (ADSL2r), EC 4.3.2.2
   (S)-2-[5-Amino-1-(5-phospho-D-ribosyl)imidazole-4-carboxamido]succinate <=> 5-Amino-1-(5-Phospho-D-ribosyl)imidazole-4-carboxamide + Fumarate  (cytosol)
   Genes: SPMLV016_RS13250

3. Phosphoribosylaminoimidazolecarboxamide Formyltransferase (AICART), EC 2.1.2.3
   10-Formyltetrahydrofolate + 5-Amino-1-(5-Phospho-D-ribosyl)imidazole-4-carboxamide <=> 5-Formamido-1-(5-phospho-D-ribosyl)imidazole-4-carboxamide + 5,6,7,8-Tetrahydrofolate  (cytosol)
   Genes: 453366.3.1918_12.peg

4. IMP Cyclohydrolase (IMPC), EC 2.1.2.3, 3.5.4.10
   H2O + IMP <=> 5-Formamido-1-(5-phospho-D-ribosyl)imidazole-4-carboxamide  (cytosol)
   Genes: 453366.3.1918_12.peg

5. Glutamine Phosphoribosyldiphosphate Amidotransferase (GLUPRT), EC 2.4.2.14
   L-glutamine + H2O + 5-Phospho-alpha-D-ribose 1-diphosphate => L-glutamate + Diphosphate + 5-Phospho-beta-D-ribosylamine  (cytosol)
   Genes: 453366.3.1921.peg

6. phosphoribosylglycinamide synthetase (PRAGS), EC 6.3.4.13
   ATP + Glycine + 5-Phospho-beta-D-ribosylamine => ADP + N1-(5-Phospho-D-ribosyl)glycinamide + H+ + phosphate  (cytosol)
   Genes: 453366.3.1917.peg

7. phosphoribosylglycinamide formyltransferase, irreversible (GARFTi), EC 2.1.2.2
   10-Formyltetrahydrofolate + N1-(5-Phospho-D-ribosyl)glycinamide => N2-Formyl-N1-(5-phospho-D-ribosyl)glycinamide + H+ + 5,6,7,8-Tetrahydrofolate  (cytosol)
   Genes: 453366.3.1919_3.peg

8. Phosphoribosylformylglycinamidine Synthase (PRFGS), EC 6.3.5.3
   ATP + N2-Formyl-N1-(5-phospho-D-ribosyl)glycinamide + L-glutamine + H2O => ADP + 2-(Formamido)-N1-(5-phospho-D-ribosyl)acetamidine + L-glutamate + H+ + phosphate  (cytosol)
   Genes: 453366.3.1922_5_6.peg or 453366.3.1922_5_6.peg

9. phosphoribosylaminoimidazole synthase (PRAIS), EC 6.3.3.1
   ATP + 2-(Formamido)-N1-(5-phospho-D-ribosyl)acetamidine => ADP + 5-amino-1-(5-phospho-D-ribosyl)imidazole + 2 H+ + phosphate  (cytosol)
   Genes: 453366.3.1920_8.peg

10. Phosphoribosylaminoimidazole carboxylase (AIRC4), EC 4.1.1.21
   5-amino-1-(5-phospho-D-ribosyl)imidazole + ATP + Bicarbonate => 5-amino-1-(5-phospho-D-ribosyl)imidazole-4-carboxylate + ADP + H+ + phosphate  (cytosol)
   Genes: 453366.3.1914_9.peg

11. phosphoribosylaminoimidazolesuccinocarboxamide synthase (PRASCSi), EC 6.3.2.6
   5-amino-1-(5-phospho-D-ribosyl)imidazole-4-carboxylate + L-aspartate + ATP => (S)-2-[5-Amino-1-(5-phospho-D-ribosyl)imidazole-4-carboxamido]succinate + ADP + H+ + phosphate  (cytosol)
   Genes: 453366.3.1923_10.peg

Genes: SPMLV016_RS13250, 453366.3.1918_12.peg, 453366.3.1914_9.peg, 453366.3.1919_3.peg, 453366.3.1921.peg, 453366.3.1917.peg, 453366.3.1920_8.peg, 453366.3.1923_10.peg, 453366.3.1922_5_6.peg